Phenylalanine metabolism in an organism or community that the file does not name
Subsystem of rk_C_griseus (natJimenez/eukaryo_methods), a genome-scale metabolic model of an organism or community that the file does not name. It holds 15 reactions and 29 genes.
The model file names no subsystems; reactions are grouped by the subsystem or pathway that their identifiers have in BiGG, VMH, KEGG or MetaCyc, so a group may be only a fragment of its pathway.

- H2O + Oxygen + L-Phenylalanine <=> Ammonia + Hydrogen peroxide + Phenylpyruvate in the system. L-Phenylalanine:oxygen oxidoreductase (deaminating) (EC 1.4.3.2), encoded by EGW08146.1 or EGW15000.1 or EGW13431.1. Included by getKEGGModelForOrganism (using HMMs)
- 2-Oxoglutarate + L-Phenylalanine <=> L-Glutamate + Phenylpyruvate in the system. L-Phenylalanine:2-oxoglutarate aminotransferase (EC 2.6.1.1, 2.6.1.5, 2.6.1.9, 2.6.1.57), encoded by EGW01755.1 or EGV99305.1 or EGV94637.1 or EGW04128.1. Included by getKEGGModelForOrganism (using HMMs)
- Oxygen + Phenylpyruvate <=> CO2 + 2-Hydroxyphenylacetate in the system. Phenylpyruvate:oxygen oxidoreductase (hydroxylating,decarboxylating) (EC 1.13.11.27), encoded by EGW07470.1. Included by getKEGGModelForOrganism (using HMMs)
- Phenylpyruvate <=> 2-Hydroxy-3-phenylpropenoate in the system. Phenylpyruvate keto-enol-isomerase (EC 5.3.2.1), encoded by EGW12157.1. Included by getKEGGModelForOrganism (using HMMs)
- L-Phenylalanine <=> CO2 + Phenethylamine in the system. L-phenylalanine carboxy-lyase (phenylethylamine-forming) (EC 4.1.1.28, 4.1.1.53), encoded by EGW04995.1 or EGW07730.1. Included by getKEGGModelForOrganism (using HMMs)
- H2O + Oxygen + Phenethylamine <=> Ammonia + Hydrogen peroxide + Phenylacetaldehyde in the system. Phenethylamine:oxygen oxidoreductase (deaminating) (EC 1.4.3.4, 1.4.3.21), encoded by EGV97092.1 or EGV97091.1 or EGW08067.1 or EGW08065.1. Included by getKEGGModelForOrganism (using HMMs)
- H2O + NAD+ + Phenylacetaldehyde <=> NADH + H+ + Phenylacetic acid in the system. Phenylacetaldehyde:NAD+ oxidoreductase (EC 1.2.1.5, 1.2.1.39), encoded by EGW12364.1 or EGW01285.1 or EGW01286.1. Included by getKEGGModelForOrganism (using HMMs)
- H2O + NADP+ + Phenylacetaldehyde <=> NADPH + H+ + Phenylacetic acid in the system. Aldehyde:NADP+ oxidoreductase (EC 1.2.1.5), encoded by EGW12364.1 or EGW01285.1 or EGW01286.1. Included by getKEGGModelForOrganism (using HMMs)
- H2O + 2-Phenylacetamide <=> Ammonia + Phenylacetic acid in the system. 2-phenylacetamide amidohydrolase (EC 3.5.1.4), encoded by EGV94571.1. Included by getKEGGModelForOrganism (using HMMs)
- Oxygen + L-Phenylalanine + Tetrahydrobiopterin <=> H2O + L-Tyrosine + Dihydrobiopterin in the system. L-Phenylalanine,tetrahydrobiopterin:oxygen oxidoreductase (4-hydroxylating) (EC 1.14.16.1), encoded by EGV93305.1. Included by getKEGGModelForOrganism (using HMMs)
- S-Adenosyl-L-methionine + Caffeoyl-CoA <=> S-Adenosyl-L-homocysteine + Feruloyl-CoA in the system. S-Adenosyl-L-methionine:caffeoyl-CoA 3-O-methyltransferase (EC 2.1.1.104), encoded by EGV97825.1. Included by getKEGGModelForOrganism (using HMMs)
- Glycine + Benzoyl-CoA <=> CoA + Hippurate in the system. benzoyl-CoA:glycine N-benzoyltransferase (EC 2.3.1.71), encoded by EGW06524.1 or EGW06527.1 or EGW12611.1. Included by getKEGGModelForOrganism (using HMMs)
- Glycine + Phenylacetyl-CoA => CoA + Phenylacetylglycine in the system. phenylacetyl-CoA:glycine N-phenylacetyltransferase (EC 2.3.1.192), encoded by EGW06524.1 or EGW06527.1 or EGW12611.1. Included by getKEGGModelForOrganism (using HMMs)
- H2O + 5-Carboxy-2-pentenoyl-CoA <=> (3S)-3-Hydroxyadipyl-CoA in the system. (3S)-3-hydroxyacyl-CoA hydro-lyase (EC 4.2.1.17), encoded by EGV95842.1 or EGV95900.1 or EGW10076.1. Included by getKEGGModelForOrganism (using HMMs)
- NAD+ + (3S)-3-Hydroxyadipyl-CoA <=> NADH + H+ + 3-Oxoadipyl-CoA in the system. (S)-3-hydroxyacyl-CoA:NAD+ oxidoreductase (EC 1.1.1.35, 1.1.1.157), encoded by EGW07349.1 or EGV95900.1 or EGV91467.1. Included by getKEGGModelForOrganism (using HMMs)

Genes: EGW08146.1, EGW15000.1, EGW13431.1, EGW01755.1, EGV99305.1, EGV94637.1, EGW04128.1, EGW04995.1, EGW07730.1, EGW07470.1, EGW12157.1, EGV93305.1, EGV97825.1, EGW06524.1, EGW06527.1, EGW12611.1, EGW12364.1, EGW01285.1, EGW01286.1, EGV94571.1, EGV97092.1, EGV97091.1, EGW08067.1, EGW08065.1, EGW07349.1, EGV95900.1, EGV91467.1, EGV95842.1, EGW10076.1